Lactobacillus_SEED_model (SystemsBioinformatics/pub-data): Drug metabolism - cytochrome P450
Organism: Lactiplantibacillus plantarum WCFS1
3 reactions and 5 genes.
The model file names no subsystems; reactions are grouped by the subsystem or pathway that their identifiers have in BiGG, VMH, KEGG or MetaCyc, so a group may be only a fragment of its pathway.

1. 4 hydroxy 5 phenyltetrahydro 1 3 oxazin 2 one NAD plus oxidoreductase (R_rxn11838_c0), EC 1.1.1.1
   NAD + 4-Hydroxy-5-phenyltetrahydro-1,3-oxazin-2-one <-> H+ + NADH + 5-Phenyl-1,3-oxazinane-2,4-dione  (cytosol_0)
   Genes: lp_3662 or lp_2873 or lp_0329 or lp_1665 or lp_3054
   Note: PROTEIN_ASSOCIATION:(lp_3662 or lp_2873 or lp_0329 or lp_1665 or lp_3054)

2. alcophosphamide NAD plus oxidoreductase (R_rxn11809_c0), EC 1.1.1.1
   H+ + NADH + Aldophosphamide <-> NAD + Alcophosphamide  (cytosol_0)
   Genes: lp_3054 or lp_1665 or lp_3662 or lp_0329 or lp_2873
   Note: PROTEIN_ASSOCIATION:(lp_3054 or lp_1665 or lp_3662 or lp_0329 or lp_2873)

3. 2 phenyl 1 3 propanediol monocarbamate NAD plus oxidoreductase (R_rxn11834_c0), EC 1.1.1.1
   NAD + 2-Phenyl-1,3-propanediol monocarbamate <-> H+ + NADH + 3-Carbamoyl-2-phenylpropionaldehyde  (cytosol_0)
   Genes: lp_0329 or lp_2873 or lp_3662 or lp_3054 or lp_1665
   Note: PROTEIN_ASSOCIATION:(lp_0329 or lp_2873 or lp_3662 or lp_3054 or lp_1665)